1283.980 (emmamglass/Bacterial_Pathogens_GENRE_Database), a genome-scale metabolic model of Staphylococcus haemolyticus: subsystems with one or two reactions
The model file names no subsystems; reactions are grouped by the subsystem or pathway that their identifiers have in BiGG, VMH, KEGG or MetaCyc, so a group may be only a fragment of its pathway.
Gene identifiers with a prefix, such as gsr:GS3922_09205, appear to be sequence matches in KEGG and can belong to other species.

Tyrosine metabolism
1. 3-Fumarylpyruvate Fumarylhydrolase, EC 3.7.1.-, 3.7.1.20, 3.7.1.5
   3-Fumarylpyruvate + H2O -> Pyruvate + Fumarate + H+  (cytosol)
   Genes: gsr:GS3922_09205
2. 3,4-Dihydroxyphenylglycolaldehyde Reductase, EC 1.1.1.1
   3,4-Dihydroxymandelaldehyde + NADH + H+ <-> 3,4-Dihydroxyphenylethyleneglycol + NAD  (cytosol)
   Genes: reh:H16_B1699 or efa:EF0111 or std:SPPN_10495 or sha:SH0373

Insect hormone biosynthesis
1. rxn11532
   Farnesal <-> Farnesoic acid  (cytosol)
   Genes: sha:SH0547 or sha:SH0913 or sha:SH1033 or shh:ShL2_02157

Biosynthesis of ansamycins
1. 1-deoxy-1-imino-D-erythrose 4-phosphate synthase, EC 2.2.1.1
   ribose-5-phosphate + Aminofructose 6-phosphate <-> Iminoerythrose 4-phosphate + Sedoheptulose7-phosphate  (cytosol)
   Genes: shh:ShL2_01442 or apv:Apar_0129

Carbon fixation in photosynthetic organisms
1. Transketolase, Putative, EC 2.2.1.1
   D-fructose-6-phosphate + Glyceraldehyde3-phosphate <-> D-Erythrose4-phosphate + D-Xylulose5-phosphate  (cytosol)
   Genes: shh:ShL2_01442 or apv:Apar_0129
2. Sedoheptulose 1,7-Bisphosphate D-Glyceraldehyde-3-Phosphate-Lyase, EC 4.1.2.-, 4.1.2.13
   Glycerone-phosphate + D-Erythrose4-phosphate <-> Sedoheptulose 1,7-bisphosphate  (cytosol)
   Genes: sha:SH0450 or sha:SH0910

Biosynthesis of unsaturated fatty acids
1. rxn07573, EC 1.1.1.-
   3-Oxostearoyl-CoA + NADPH + H+ <-> 3-Hydroxystearoyl-CoA + NADP  (cytosol)
   Genes: sha:SH1683 or sha:SH1633 or mby:MSBRM_2104 or pfib:PI93_015370 or pcag:NCTC12856_01587 or mfun:GXM21_03100

base-degraded thiamine salvage
1. 4-amino-5-aminomethyl-2-methylpyrimidine aminohydrolase, EC 3.5.99.2
   NH3 + Toxopyrimidine -> (4-amino-2-methylpyrimidin-5-yl)methanaminium + H2O + H+  (cytosol)
   Genes: sha:SH0940

Penicillin and cephalosporin biosynthesis
1. Penicillin hydrolase, EC 3.5.2.6
   Penam + H2O <-> Penicilloic acid + H+  (cytosol)
   Genes: sbf:JCM31447_21930 or amic:Ami3637_14340 or colw:A3Q33_13380 or sar:SAR1831

Retinol metabolism
1. Retinol Dehydrogenase, EC 1.1.1.1, 1.1.1.105
   Retinol + NAD <-> Retinal + NADH + H+  (cytosol)
   Genes: reh:H16_B1699 or efa:EF0111 or std:SPPN_10495 or sha:SH0373

Phenylpropanoid biosynthesis
1. Beta-D-Glucosyl-2-Coumarinate Glucohydrolase, EC 3.2.1.21
   beta-D-Glucosyl-2-coumarinate + H2O <-> beta-D-Glucose + 2-Coumarinate  (cytosol)
   Genes: mfol:DXT68_14260 or now:GBF35_11770
2. S-Adenosyl-L-Methionine:Caffeoyl-Coa 3-O-Methyltransferase, EC 2.1.1.104
   5-Hydroxyferuloyl-CoA + S-Adenosyl-L-methionine <-> Sinapoyl-CoA + S-Adenosyl-homocysteine + H+  (cytosol)
   Genes: bce:BC4378

Styrene degradation
1. Acrylamidase, EC 3.5.1.4
   Acrylamide + H2O -> Acrylate + NH3  (cytosol)
   Genes: lagg:B0E33_10030 or vei:Veis_0353
2. rxn03704, EC 1.13.11.2
   3-Vinylcatechol + O2 -> 2-Hydroxy-6-oxoocta-2,4,7-trienoate + H+  (cytosol)
   Genes: sha:SH0549 or sha:SH1720

pyruvate fermentation to acetate and lactate I
1. Pyruvate Dehydrogenase, EC 1.2.1.-, 1.2.1.M10, 1.2.4.1
   NAD + CoA + Pyruvate <-> NADH + CO2 + Acetyl-CoA  (cytosol)
   Genes: sha:SH1857 or sha:SH0227 or fpf:DCC35_08600 or sha:SH1856 or shh:ShL2_00149 or sha:SH1859 or shh:ShL2_00146 or sha:SH1858 or sha:SH1397 or ppd:Ppro_1027

Caffeine metabolism
1. rxn07730, EC 2.3.1.5
   Paraxanthine -> AFMU  (cytosol)
   Genes: pjd:Pjdr2_3277

superpathway of cytosolic glycolysis (plants), pyruvate dehydrogenase and TCA cycle
1. 2-Oxoglutarate dehydrogenase complex, EC 1.2.1.M9, 1.2.4.2, 1.8.1.4
   NAD + CoA + 2-Oxoglutarate <-> NADH + CO2 + Succinyl-CoA  (cytosol)
   Genes: sha:SH0227 or sha:SH1493 or sha:SH1856 or shh:ShL2_00146 or sha:SH1397 or sha:SH1492

dTDP-3-acetamido-alpha-D-fucose biosynthesis
1. acetyl-CoA:dTDP-3-amino-3,6-dideoxy-alpha-D-galactopyranose 3-N-acetyltransferase, EC 2.3.1.197
   dTDP-3-amino-3,6-dideoxy-alpha-D-galactopyranose + Acetyl-CoA -> dTDP-3-N-acetyl-alpha-D-fucosamine + CoA + H+  (cytosol)
   Genes: ag:AAS55721

beta-alanine biosynthesis II
1. Propionate--Coa Ligase, EC 6.2.1.1, 6.2.1.17
   ATP + CoA + Propionate -> PPi + AMP + H+ + Propionyl-CoA  (cytosol)
   Genes: shh:ShL2_01077 or sha:SH0436 or lok:Loa_02491

superpathway of (Kdo)2-lipid A biosynthesis
1. D-Arabinose-5-Phosphate Aldose-Ketose-Isomerase, EC 5.3.1.13
   D-Ribulose5-phosphate <-> D-Arabinose5-phosphate  (cytosol)
   Genes: salt:AO058_08030 or sgy:Sgly_1598

unsaturated, even numbered fatty acid beta-oxidation
1. Atech2, EC 4.2.1.119, 4.2.1.17, 4.2.1.55
   3-Hydroxybutanoyl-CoA <-> H2O + Crotonyl-CoA  (cytosol)
   Genes: dex:HWD60_13890

molybdenum cofactor biosynthesis
1. ATP:molybdopterin adenylyltransferase, EC 2.7.7.75
   Molybdopterin + ATP <-> 5'-O-{[({[(5aR,8R,9aR)-2-amino-4-oxo-6-sulfanyl-7-sulfido-3,5,5a,8,9a,10-hexahydro-4H-pyrano[3,2-g]pteridin-8-yl]methoxy}phosphinato)oxy]phosphinato}adenosine + PPi  (cytosol)
   Genes: sha:SH0777
2. Adenylyl-Molybdopterin:Molybdate Molybdate Transferase (Amp-Forming), EC 2.10.1.1
   Molybdate + 5'-O-{[({[(5aR,8R,9aR)-2-amino-4-oxo-6-sulfanyl-7-sulfido-3,5,5a,8,9a,10-hexahydro-4H-pyrano[3,2-g]pteridin-8-yl]methoxy}phosphinato)oxy]phosphinato}adenosine + H+ <-> Mo-molybdopterin + H2O + AMP  (cytosol)
   Genes: sha:SH0779 or aai:AARI_04680 or iva:Isova_2221

superpathway of seleno-compound metabolism
1. O3-Acetyl-L-serine acetate-lyase (adding hydrogen sulfide), EC 2.5.1.47
   O-Acetyl-L-serine + Selenide <-> Selenocysteine + Acetate  (cytosol)
   Genes: laca:LAC1533_0130 or sha:SH2497

cyanate degradation
1. Carbonic acid hydro-lyase, EC 4.2.1.1
   H+ + H2CO3 <-> H2O + CO2  (cytosol)
   Genes: alg:AQULUS_11450 or fre:Franean1_5226

Zeatin biosynthesis
1. delta2-isopentenyl-diphosphate:tRNA isopentenyltransferase, EC 2.5.1.75
   tRNA + DMAPP <-> tRNA containing 6-isopentenyladenosine + PPi  (cytosol)
   Genes: sha:SH1606

enterobacterial common antigen biosynthesis
1. Udp-N-Acetyl-D-Glucosamine:Undecaprenyl-Phosphate N-Acetyl-D-Glucosamine Phosphotransferase, EC 2.7.8.33
   UDP-N-acetylglucosamine + Undecaprenylphosphate <-> Undecaprenyl diphospho N-acetyl-glucosamine + UMP  (cytosol)
   Genes: sha:SH2144

glycerol degradation V
1. Phosphoenolpyruvate:glycerone phosphotransferase, EC 2.7.1.121
   Glycerone + Phosphoenolpyruvate -> Pyruvate + Glycerone-phosphate  (cytosol)
   Genes: shh:ShL2_02090 or cai:Caci_1098 or sha:SH2243 or sha:SH2244

C5-Branched dibasic acid metabolism
1. Itaconate--CoA ligase (ADP-forming), EC 6.2.1.5
   Itaconate + ATP + CoA <-> Itaconyl-CoA + ADP + Phosphate  (cytosol)
   Genes: sha:SH1667 or sha:SH1668

Synthesis and degradation of ketone bodies
1. Hydroxymethylglutaryl Coa Synthase, Mitochondrial, EC 2.3.3.10, 4.1.3.5
   Acetoacetyl-CoA + H2O + Acetyl-CoA -> HMG-CoA + CoA + H+  (cytosol)
   Genes: sha:SH0508 or sscu:CEP64_13570

Steroid biosynthesis
1. Farnesyl-diphosphate:farnesyl-diphosphate farnesyltransferase, EC 2.5.1.-, 2.5.1.103, 2.5.1.21
   2 Farnesyldiphosphate -> PPi + H+ + Presqualene diphosphate  (cytosol)
   Genes: sha:SH0490

Lipoic acid metabolism
1. ATP:lipoate adenylyltransferase, EC 2.7.7.63
   ATP + (R)-Lipoic acid -> PPi + Lipoyl-AMP  (cytosol)
   Genes: shh:ShL2_00179 or elm:ELI_1701 or shh:ShL2_01793 or chy:CHY_0495
2. rxn07585, EC 2.7.7.63
   Lipoyl-AMP + Apoprotein <-> Protein N6-(lipoyl)lysine + AMP + 2 H+  (cytosol)
   Genes: shh:ShL2_00179 or elm:ELI_1701 or shh:ShL2_01793 or chy:CHY_0495

Fluorobenzoate degradation
1. 5-fluoromuconolactone lactonohydrolase, EC 3.1.1.45
   5-Fluoromuconolactone + H2O <-> F- + 2 H+ + Maleylacetate  (cytosol)
   Genes: llu:AKJ09_01258
2. 4-fluoromuconolactone lactonohydrolase, EC 3.1.1.45
   4-Fluoromuconolactone + H2O <-> 2 H+ + F- + Maleylacetate  (cytosol)
   Genes: llu:AKJ09_01258

Toluene degradation
1. Dienelactone Hydrolase, EC 3.1.1.45
   2-Chloro-5-methyl-cis-dienelactone + H2O <-> 2-Chloro-5-methylmaleylacetate + H+  (cytosol)
   Genes: llu:AKJ09_01258
2. Dienelactone Hydrolase, EC 3.1.1.45
   3-Chloro-2-methylmaleylacetate + H+ -> 3-Chloro-2-methyldienelactone + H2O  (cytosol)
   Genes: llu:AKJ09_01258

Carbon fixation pathways in prokaryotes
1. Propanoyl-Coa:Nadp+ 2-Oxidoreductase, Nucleus, EC 1.3.1.-, 1.3.1.84
   NADP + Propionyl-CoA <-> NADPH + H+ + Acrylyl-CoA  (cytosol)
   Genes: sha:SH0683

Caprolactam degradation
1. epsilon-Caprolactone lactonohydrolase, EC 3.1.1.-, 3.1.1.17
   2-Oxepanone + H2O -> 6-Hydroxyhexanoate + H+  (cytosol)
   Genes: sez:Sez_0446 or seq:SZO_15360 or lyg:C1N55_02070

Phosphonate and phosphinate metabolism
1. acetyl-CoA:demethylphosphinothricin N-acetyltransferase, EC 2.3.1.-, 2.3.1.183
   Demethylphosphinothricin + Acetyl-CoA <-> N-Adpt + CoA + H+  (cytosol)
   Genes: mmw:Mmwyl1_0493

Sphingolipid metabolism
1. Sphinganine Nadp 3 Oxidoreductase, EC 1.1.1.102
   Sphinganine + NADP <-> 3-Dehydrosphinganine + NADPH + H+  (cytosol)
   Genes: flm:MY04_4436
2. Sulfatide sulfohydrolase, EC 3.1.6.1, 3.1.6.8
   Sulfatide + H2O <-> Cerebroside + Sulfate + H+  (cytosol)
   Genes: vir:X953_15095

citrate lyase activation
1. Atp:3'-Dephospho-Coa 5-Triphosphoribosyltransferase, EC 2.4.2.52, 2.7.8.25
   ATP + Dephospho-CoA <-> 2'-(5''-triphosphoribosyl)-3'-dephospho-CoA + Adenine  (cytosol)
   Genes: auh:AWM75_07060

Arachidonic acid metabolism
1. Glutathione: 15-HPETE oxidoreductase, EC 1.11.1.9
   15(S)-HPETE + 2 GSH -> 15(S)-HETE + H2O + Oxidized glutathione  (cytosol)
   Genes: shh:ShL2_01538
2. Glutathione: 5-HPETE oxidoreductase, EC 1.11.1.9
   5(S)-HPETE + 2 GSH -> 5-HETE + H2O + Oxidized glutathione  (cytosol)
   Genes: shh:ShL2_01538

Polyketide sugar unit biosynthesis
1. S-Adenosyl-L-Methionine:Dtdp-3-Amino-3,4,6-Trideoxy-Alpha-D-Glucopyranose 3-N,N-Dimethyltransferase, EC 2.1.1.234
   dTDP-3-amino-3,4,6-trideoxy-alpha-D-glucose + 2 S-Adenosyl-L-methionine -> dTDP-alpha-D-desosamine + 2 S-Adenosyl-homocysteine + 2 H+  (cytosol)
   Genes: ag:AAG13912

Ether lipid metabolism
1. R07385, EC 3.1.4.4
   Plasmenylethanolamine + H2O <-> 2-Acyl-1-(1-alkenyl)-sn-glycero-3-phosphate + H+ + Aminoethanol  (cytosol)
   Genes: fsi:Flexsi_0525

ribose phosphorylation
1. D-Ribose Pyranase, EC 5.-.-.-, 5.4.99.-, 5.4.99.62
   Ribose <-> beta-D-Ribofuranose  (cytosol)
   Genes: sha:SH0176

Butirosin and neomycin biosynthesis
1. FMN reductase, EC 1.5.1.-, 1.5.1.29, 1.5.1.38
   NADPH + FMN + H+ <-> NADP + FMNH2  (cytosol)
   Genes: ava:Ava_2443 or shh:ShL2_02365

trehalose degradation I (low osmolarity)
1. R06113, EC 3.2.1.122, 3.2.1.93
   H2O + Trehalose 6-phosphate <-> beta-D-Glucose + beta-D-Glucose 6-phosphate  (cytosol)
   Genes: sha:SH2537

Steroid degradation
1. epiandrosterone:NAD+ oxidoreductase, EC 1.1.1.51
   Epiandrosterone + NAD <-> Androstanedione + NADH + H+  (cytosol)
   Genes: thd:BHV28_12810
2. Dehydroepiandrosterone:Nad+ Oxidoreductase, EC 1.1.1.145, 1.1.1.51
   NAD + DHA <-> 5-Androstene-3,17-dione + NADH + H+  (cytosol)
   Genes: thd:BHV28_12810

Novobiocin biosynthesis
1. rxn07167
   Novclobiocin 104 + 5-Methyl-pyrrole-2-carboxyl-[pcp] <-> Clorobiocin  (cytosol)
   Genes: ag:AAG29792
2. rxn07166
   Coumermycin D + 2 5-Methyl-pyrrole-2-carboxyl-[pcp] <-> Coumermycin  (cytosol)
   Genes: ag:AAG29792

peptidoglycan biosynthesis II (staphylococci)
1. rxn44448_c
   2 [N-acetylglucosamine-N-acetylmuramoyl-L-alanyl-D-glutamyl-L-lysyl-(Gly5)-D-alanyl-D-alanine]2 diphospho-undecaprenyl <-> N-acetylglucosamine--N-acetylmuramoyl-(tetrapeptide) diphospho-undecaprenol dimer with D,D cross-link (S. aureus) + D-Alanine  (cytosol)
2. RXN-11065, EC 3.4.16.4
   3 H2O + 2 [N-acetylglucosamine-N-acetylmuramoyl-L-alanyl-D-glutamyl-L-lysyl-(Gly5)-D-alanyl-D-alanine]2 diphospho-undecaprenyl -> 4 D-Alanine + Bactoprenyl diphosphate + N-acetylglucosamine--N-acetylmuramoyl-(tetrapeptide) diphospho-undecaprenol dimer with D,D cross-link (S. aureus)  (cytosol)

heptadecane biosynthesis
1. long-chain-fatty-acid-[acyl-carrier-protein] ligase (18:0)
   ocdca + ATP + ACP <-> PPi + AMP + H+ + Stearoyl-[acyl-carrier protein]  (cytosol)

poly(ribitol phosphate) wall teichoic acid biosynthesis I (B. subtilis)
1. Udp-N-Acetyl-D-Mannosamine:N-Acetyl-Beta-D-Glucosaminyldiphosphoundecaprenol Beta-1,4-N-Acetylmannosaminyltransferase, EC 2.4.1.187
   Undecaprenyl diphospho N-acetyl-glucosamine + UDP-N-acetyl-D-mannosamine <-> N-Acetyl-beta-D-mannosaminyl-1,4-N-acetyl-D- glucosaminyldiphosphoundecaprenol + UDP  (cytosol)

oleate biosynthesis III (cyanobacteria)
1. glycerol-3-phosphate acyltransferase (C18:0)
   Glycerol-3-phosphate + Stearoyl-[acyl-carrier protein] <-> ACP + 1-octadecanoyl-sn-glycerol 3-phosphate  (cytosol)

L-lysine biosynthesis I
1. L-Aspartate-4-Semialdehyde Hydro-Lyase (Adding Pyruvate And Cyclizing), EC 4.2.1.52
   Pyruvate + L-Aspartate4-semialdehyde -> Dihydrodipicolinate + 2 H2O + H+  (cytosol)

lovastatin biosynthesis
1. Acyl-Coa:Malonyl-Coa C-Acyltransferase (Decarboxylating, Oxoacyl- And Enoyl-Reducing, Thioester-Hydrolysing), EC 2.3.1.161
   11 NADPH + S-Adenosyl-L-methionine + Acetyl-CoA + 18 H+ + 8 Malonyl-CoA -> Dihydromonacolin L + 6 H2O + 11 NADP + 9 CoA + 8 CO2 + S-Adenosyl-homocysteine  (cytosol)

nitrogen fixation II (flavodoxin)
1. Reduced Flavodoxin:Dinitrogen Oxidoreductase (Atp-Hydrolysing), EC 1.19.6.1
   H2O + ATP + 7 H+ + N2 + 6 Reduced-flavodoxins <-> ADP + Phosphate + 2 NH3 + 6 Oxidized-flavodoxins  (cytosol)

nitrite-dependent anaerobic methane oxidation
1. R09996
   2 NO <-> O2 + N2  (cytosol)

1,3-propanediol biosynthesis (engineered)
1. D-glucose transport in via proton symport
   D-Glucose [extracellular] + H+ [extracellular] <-> D-Glucose [cytosol] + H+ [cytosol]

hydrogen production I
1. bifurcating [FeFe] hydrogenase, EC 1.12.1.4
   NAD + 2 H2 + 2 Oxidized-ferredoxins <-> NADH + 3 H+ + 2 Reduced-ferredoxins  (cytosol)